Purine metabolism in Lactobacillus johnsonii DPC 6026
Subsystem of Lactobacillus johnsonii DPC 6026 (Tjmoutinho/Lactobacillus), a genome-scale metabolic model of Lactobacillus johnsonii DPC 6026. It holds 35 reactions and 24 genes.
The model file names no subsystems; reactions are grouped by the subsystem or pathway that their identifiers have in BiGG, VMH, KEGG or MetaCyc, so a group may be only a fragment of its pathway.

1. ATP phosphohydrolase (protein-secreting) (rxn00062_c), EC 3.6.1.15, 3.6.1.3, 3.6.1.5
   H2O + ATP => ADP + Phosphate + H+  (cytosol)
   Genes: 909954_._3_._peg_._1661

2. guanosine-3',5'-bis(diphosphate) 3'-diphosphohydrolase (rxn00242_c), EC 3.1.7.2
   H2O + Guanosine 3',5'-bis(diphosphate) => PPi + GDP  (cytosol)
   Genes: 909954_._3_._peg_._889

3. ATP:AMP phosphotransferase (rxn00097_c), EC 2.7.4.3
   ATP + AMP + H+ <=> 2 ADP  (cytosol)
   Genes: 909954_._3_._peg_._349

4. 2'-Deoxyguanosine 5'-triphosphate:oxydized-thioredoxin 2'-oxidoreductase (rxn05234_c), EC 1.17.4.2
   GTP + trdrd => H2O + dGTP + trdox  (cytosol)
   Genes: 909954_._3_._peg_._164

5. ATP:deoxyguanosine 5'-phosphotransferase (rxn01444_c), EC 2.7.1.113
   ATP + Deoxyguanosine <=> ADP + H+ + dGMP  (cytosol)
   Genes: ((909954_._3_._peg_._1836 or 909954_._3_._peg_._1837) and (909954_._3_._peg_._1836 or 909954_._3_._peg_._1837)) or (909954_._3_._peg_._1836 or 909954_._3_._peg_._1837)

6. ATP:(d)GMP phosphotransferase (rxn01509_c), EC 2.7.4.12, 2.7.4.8
   ATP + H+ + dGMP <=> ADP + dGDP  (cytosol)
   Genes: 909954_._3_._peg_._715 or 909954_._3_._peg_._715

7. Adenosine ribohydrolase (rxn00927_c), EC 3.2.2.1, 3.2.2.7, 3.2.2.8
   H2O + Adenosine <=> D-Ribose + Adenine  (cytosol)
   Genes: 909954_._3_._peg_._1147

8. Xanthosine ribohydrolase (rxn01545_c), EC 3.2.2.1, 3.2.2.8
   H2O + Xanthosine <=> D-Ribose + XAN  (cytosol)
   Genes: 909954_._3_._peg_._1147

9. Inosine ribohydrolase (rxn01299_c), EC 3.2.2.1, 3.2.2.2, 3.2.2.8
   H2O + Inosine <=> D-Ribose + HYXN  (cytosol)
   Genes: 909954_._3_._peg_._1147

10. Guanosine ribohydrolase (rxn01226_c), EC 3.2.2.1, 3.2.2.8
   H2O + Guanosine <=> D-Ribose + Guanine  (cytosol)
   Genes: 909954_._3_._peg_._1147

11. GMP:diphosphate 5-phospho-alpha-D-ribosyltransferase (rxn00915_c), EC 2.4.2.22, 2.4.2.7, 2.4.2.8
   PRPP + Guanine => PPi + H+ + GMP  (cytosol)
   Genes: 909954_._3_._peg_._541 or 909954_._3_._peg_._654

12. inosine-5'-phosphate:NADP+ oxidoreductase (aminating) (rxn00837_c), EC 1.6.6.8, 1.7.1.7
   NADPH + 2 H+ + GMP => NADP + NH3 + IMP  (cytosol)
   Genes: 909954_._3_._peg_._448

13. IMP:L-aspartate ligase (GDP-forming) (rxn00838_c), EC 6.3.4.4
   GTP + L-Aspartate + IMP => Phosphate + GDP + 2 H+ + Adenylosuccinate  (cytosol)
   Genes: 909954_._3_._peg_._449

14. N6-(1,2-dicarboxyethyl)AMP AMP-lyase (fumarate-forming) (rxn00800_c), EC 4.3.2.2
   Adenylosuccinate <=> AMP + Fumarate  (cytosol)
   Genes: 909954_._3_._peg_._450 or 909954_._3_._peg_._450

15. 1-(5'-Phosphoribosyl)-5-amino-4-(N-succinocarboxamide)-imidazole AMP-lyase (rxn03136_c), EC 4.3.2.2
   SAICAR <=> H+ + Fumarate + AICAR  (cytosol)
   Genes: 909954_._3_._peg_._450 or 909954_._3_._peg_._450

16. IMP:NAD+ oxidoreductase (rxn00834_c), EC 1.1.1.205
   H2O + NAD + IMP <=> NADH + H+ + XMP  (cytosol)
   Genes: 909954_._3_._peg_._69

17. ATP:GMP phosphotransferase (rxn00239_c), EC 2.7.4.8
   ATP + H+ + GMP <=> ADP + GDP  (cytosol)
   Genes: 909954_._3_._peg_._715 or 909954_._3_._peg_._715

18. Guanine aminohydrolase (rxn01225_c), EC 3.5.4.3
   H2O + H+ + Guanine <=> NH3 + XAN  (cytosol)
   Genes: 909954_._3_._peg_._1446

19. XMP:pyrophosphate phosphoribosyltransferase (rxn01544_c), EC 2.4.2.22, 2.4.2.8
   PRPP + XAN => PPi + H+ + XMP  (cytosol)
   Genes: (909954_._3_._peg_._541 or 909954_._3_._peg_._654) or 909954_._3_._peg_._255

20. IMP:diphosphate phospho-D-ribosyltransferase (rxn00836_c), EC 2.4.2.8
   PRPP + HYXN => PPi + H+ + IMP  (cytosol)
   Genes: 909954_._3_._peg_._541 or 909954_._3_._peg_._654

21. AMP:diphosphate phospho-D-ribosyltransferase (rxn00139_c), EC 2.4.2.7, 2.4.2.8
   PRPP + Adenine => PPi + AMP + H+  (cytosol)
   Genes: 909954_._3_._peg_._793

22. ADPribose ribophosphohydrolase (rxn00775_c), EC 3.6.1.-, 3.6.1.13, 3.6.1.21
   H2O + ADPribose => AMP + 2 H+ + ribose-5-phosphate  (cytosol)
   Genes: 909954_._3_._peg_._1234

23. ATP:deoxyadenosine 5'-phosphotransferase (rxn01508_c), EC 2.7.1.76
   ATP + Deoxyadenosine <=> ADP + H+ + dAMP  (cytosol)
   Genes: (909954_._3_._peg_._1836 or 909954_._3_._peg_._1837) and (909954_._3_._peg_._1836 or 909954_._3_._peg_._1837)

24. ATP:dAMP phosphotransferase (rxn01127_c), EC 2.7.4.11, 2.7.4.3
   ATP + H+ + dAMP <=> ADP + dADP  (cytosol)
   Genes: 909954_._3_._peg_._349

25. 2'-Deoxyadenosine 5'-diphosphate:oxidized-thioredoxin 2'-oxidoreductase (rxn05231_c), EC 1.17.4.1
   ADP + trdrd => H2O + dADP + trdox  (cytosol)
   Genes: 909954_._3_._peg_._1683

26. ATP:GTP 3'-diphosphotransferase (rxn00303_c), EC 2.7.6.5
   ATP + GTP <=> AMP + 2 H+ + Guanosine 5'-triphosphate,3'-diphosphate  (cytosol)
   Genes: 909954_._3_._peg_._889 or (909954_._3_._peg_._1393 or 909954_._3_._peg_._671)

27. 2',3'-Cyclic AMP 3'-nucleotidohydrolase (rxn02521_c), EC 3.1.4.16
   H2O + 2',3'-Cyclic AMP => H+ + 3'-AMP  (cytosol)
   Genes: 909954_._3_._peg_._1139

28. 2',3'-Cyclic GMP 3'-nucleotidohydrolase (rxn03483_c), EC 3.1.4.16
   H2O + 2',3'-Cyclic GMP => H+ + Gp  (cytosol)
   Genes: 909954_._3_._peg_._1139

29. ATP:adenosine 5'-phosphotransferase (rxn00134_c), EC 2.7.1.20, 2.7.1.74
   ATP + Adenosine <=> ADP + AMP + H+  (cytosol)
   Genes: 909954_._3_._peg_._1457

30. 2'-Deoxyguanosine 5'-diphosphate:oxidized-thioredoxin 2'-oxidoreductase (rxn05233_c), EC 1.17.4.1
   GDP + trdrd => H2O + dGDP + trdox  (cytosol)
   Genes: 909954_._3_._peg_._1683

31. 5-Hydroxyisourate amidohydrolase (rxn04453_c), EC 3.5.2.17
   H2O + 5-Hydroxyisourate => H+ + 5-Hydroxy-2-oxo-4-ureido-2,5-dihydro-1H-imidazole-5-carboxylate  (cytosol)
   Genes: 909954_._3_._peg_._943

32. rxn04457 (rxn04457_c)
   5-Hydroxy-2-oxo-4-ureido-2,5-dihydro-1H-imidazole-5-carboxylate => CO2 + (R)-Allantoin  (cytosol)

33. Deoxyadenosine aminohydrolase (rxn01858_c), EC 3.5.4.4
   H2O + H+ + Deoxyadenosine => NH3 + Deoxyinosine  (cytosol)
   Genes: 909954_._3_._peg_._1446

34. Adenosine aminohydrolase (rxn01137_c), EC 3.5.4.4
   H2O + H+ + Adenosine <=> NH3 + Inosine  (cytosol)
   Genes: 909954_._3_._peg_._1446

35. 2'-Deoxyadenosine 5'-triphosphate:oxydized-thioredoxin 2'-oxidoreductase (rxn05232_c), EC 1.17.4.2
   ATP + trdrd => H2O + dATP + trdox  (cytosol)
   Genes: 909954_._3_._peg_._164

Genes: 909954_._3_._peg_._541, 909954_._3_._peg_._654, 909954_._3_._peg_._1661, 909954_._3_._peg_._450, 909954_._3_._peg_._889, 909954_._3_._peg_._448, 909954_._3_._peg_._349, 909954_._3_._peg_._164, 909954_._3_._peg_._1836, 909954_._3_._peg_._1837, 909954_._3_._peg_._1147, 909954_._3_._peg_._793, 909954_._3_._peg_._449, 909954_._3_._peg_._715, 909954_._3_._peg_._255, 909954_._3_._peg_._1234, 909954_._3_._peg_._1683, 909954_._3_._peg_._1393, 909954_._3_._peg_._671, 909954_._3_._peg_._1139, 909954_._3_._peg_._69, 909954_._3_._peg_._1457, 909954_._3_._peg_._943, 909954_._3_._peg_._1446